One subsystem of 861.5 (emmamglass/Bacterial_Pathogens_GENRE_Database), a genome-scale metabolic model of Fusobacterium ulcerans: 13 reactions and 12 genes.
The model file names no subsystems; reactions are grouped by the subsystem or pathway that their identifiers have in BiGG, VMH, KEGG or MetaCyc, so a group may be only a fragment of its pathway.
Identifiers like ful:C4N20_13635 are KEGG genes, often of other species, which seem to stand in for this genome's matching genes.

reaction | equation | compartment | EC | gene rule | PMID
(R)-Pantoate:NADP+ 2-oxidoreductase | Pantoate + NADP ⇌ 2-Dehydropantoate + NADPH + H+ | cytosol | 1.1.1.169 | ful:C4N20_13635 or sdz:Asd1617_00381 | -
CoA:apo-[acyl-carrier-protein] pantetheinephosphotransferase | apo-ACP + CoA ⇌ Adenosine 3-5-bisphosphate + ACP | cytosol | 2.7.8.-, 2.7.8.7 | ahg:AHOG_18560 or ful:C4N20_09010 | -
Acetolactate Synthase | 2 Pyruvate + H+ → ALCTT + CO2 | cytosol | 2.2.1.6 | rub:GBA63_11955 | -
Ketol-Acid Reductoisomerase | NADPH + H+ + ALCTT ⇌ NADP + 2,3-Dihydroxy-isovalerate | cytosol | 1.1.1.86 | - | -
2,3-Dihydroxy-3-methylbutanoate hydro-lyase | 2,3-Dihydroxy-isovalerate → H2O + 3-Methyl-2-oxobutanoate | cytosol | 4.2.1.9 | ful:C4N20_06360 | -
ATP:pantothenate 4'-phosphotransferase | Pantetheine + ATP ⇌ Phosphopantetheine + ADP + H+ | cytosol | 2.7.1.33, 2.7.1.34 | ful:C4N20_02980 | -
Dephospho-CoA nucleotidohydrolase | Dephospho-CoA + H2O ⇌ Phosphopantetheine + AMP + 2 H+ | cytosol | 3.6.1.9 | ebg:FAI37_11270 | -
Pantetheine-Phosphate Adenylyltransferase | ATP + Phosphopantetheine → PPi + Dephospho-CoA | cytosol | 2.7.7.3 | ful:C4N20_08765 | -
Dephospho-Coa Kinase | ATP + Dephospho-CoA → ADP + CoA + H+ | cytosol | 2.7.1.24 | amyc:CU254_22845 or ful:C4N20_03820 | -
ATP:pantothenate 4'-phosphotransferase | PAN + ATP ⇌ ADP + H+ + 4-phosphopantothenate | cytosol | 2.7.1.33 | ful:C4N20_02980 | -
(R)-4'-Phosphopantothenate:L-Cysteine Ligase | 4-phosphopantothenate + CTP + L-Cysteine → PPi + CMP + 2 H+ + (R)-4'-Phosphopantothenoyl-L-cysteine | cytosol | 6.3.2.5 | ful:C4N20_13225 | -
N-[(R)-4'-Phosphopantothenoyl]-L-cysteine carboxy-lyase | (R)-4'-Phosphopantothenoyl-L-cysteine + H+ → CO2 + Phosphopantetheine | cytosol | 4.1.1.36 | ful:C4N20_13225 | -
ATP:pantothenate 4'-phosphotransferase | N-Pantothenoylcysteine + ATP ⇌ ADP + H+ + (R)-4'-Phosphopantothenoyl-L-cysteine | cytosol | 2.7.1.33 | ful:C4N20_02980 | -

Subsystem: Pantothenate and CoA biosynthesis